One subsystem of AGORA2 Clostridium clostridioforme 2 1 49FAA, a genome-scale metabolic model of Clostridium clostridioforme 2 1 49FAA, version 2.01: 489 reactions and 302 genes (part 1 of 3).

1. Glucuronate transport in via proton symport (in),1-hydroxy S-ibuprofen-glucuronide
   1-hydroxy S-ibuprofen-glucuronide [extracellular space] + H+ [extracellular space] -> 1-hydroxy S-ibuprofen-glucuronide [cytosol] + H+ [cytosol]

2. beta-glucuronidase reaction product export,1-hydroxy S-ibuprofen
   1-hydroxy S-ibuprofen [cytosol] -> 1-hydroxy S-ibuprofen [extracellular space]

3. Glucuronate transport in via proton symport 1-OH-midazolam-glucuronide
   1-OH-midazolam-glucuronide [extracellular space] + H+ [extracellular space] -> 1-OH-midazolam-glucuronide [cytosol] + H+ [cytosol]

4. beta-glucuronidase reaction product export 1-OH-midazolam
   1-OH-midazolam [cytosol] -> 1-OH-midazolam [extracellular space]

5. Glucuronate transport in via proton symport 2-hydroxy-atorvastatin-acyl-glucuronide
   2-hydroxy-atorvastatin-acyl-glucuronide [extracellular space] + H+ [extracellular space] -> 2-hydroxy-atorvastatin-acyl-glucuronide [cytosol] + H+ [cytosol]

6. beta-glucuronidase reaction product export 2-hydroxy-atorvastatin-acid / ortho-hydroxy-atorvastatin acid
   2-hydroxy-atorvastatin-acid / ortho-hydroxy-atorvastatin acid [cytosol] -> 2-hydroxy-atorvastatin-acid / ortho-hydroxy-atorvastatin acid [extracellular space]

7. Glucuronate transport in via proton symport 2-hydroxy-atorvastatin-lactone-glucuronide
   2-hydroxy-atorvastatin-lactone-glucuronide [extracellular space] + H+ [extracellular space] -> 2-hydroxy-atorvastatin-lactone-glucuronide [cytosol] + H+ [cytosol]

8. beta-glucuronidase reaction product export 2-hydroxy-atorvastatin-lactone / ortho-hydroxy-atorvastatin lactone
   2-hydroxy-atorvastatin-lactone / ortho-hydroxy-atorvastatin lactone [cytosol] -> 2-hydroxy-atorvastatin-lactone / ortho-hydroxy-atorvastatin lactone [extracellular space]

9. Glucuronate transport in via proton symport (in),2-hydroxy S-ibuprofen-glucuronide
   2-hydroxy S-ibuprofen-glucuronide [extracellular space] + H+ [extracellular space] -> 2-hydroxy S-ibuprofen-glucuronide [cytosol] + H+ [cytosol]

10. beta-glucuronidase reaction product export,2-hydroxy-S-ibuprofen
   2-hydroxy-S-ibuprofen [cytosol] -> 2-hydroxy-S-ibuprofen [extracellular space]

11. Glucuronate transport in via proton symport 2-Hydroxy Carbamazepine Glucuronide
   2-Hydroxy Carbamazepine Glucuronide [extracellular space] + H+ [extracellular space] -> 2-Hydroxy Carbamazepine Glucuronide [cytosol] + H+ [cytosol]

12. beta-glucuronidase reaction product export 2-Hydroxycarbamazepine
   2-Hydroxycarbamazepine [cytosol] -> 2-Hydroxycarbamazepine [extracellular space]

13. Glucuronate transport in via proton symport 2-Hydroxymetronidazole Glucuronide
   2-Hydroxymetronidazole Glucuronide [extracellular space] + H+ [extracellular space] -> 2-Hydroxymetronidazole Glucuronide [cytosol] + H+ [cytosol]

14. beta-glucuronidase reaction product export 2-Hydroxymetronidazole
   2-Hydroxymetronidazole [cytosol] -> 2-Hydroxymetronidazole [extracellular space]

15. Glucuronate transport in via proton symport (in),3-hydroxy S-ibuprofen-glucuronide
   3-hydroxy S-ibuprofen-glucuronide [extracellular space] + H+ [extracellular space] -> 3-hydroxy S-ibuprofen-glucuronide [cytosol] + H+ [cytosol]

16. beta-glucuronidase reaction product export,3-hydroxy S-ibuprofen
   3-hydroxy S-ibuprofen [cytosol] -> 3-hydroxy S-ibuprofen [extracellular space]

17. beta-glucuronidase reaction product export 3-methoxy-acetaminophen
   3-methoxy-acetaminophen [cytosol] -> 3-methoxy-acetaminophen [extracellular space]

18. Glucuronate transport in via proton symport 3-Hydroxy Carbamazepine Glucuronide
   3-Hydroxy Carbamazepine Glucuronide [extracellular space] + H+ [extracellular space] -> 3-Hydroxy Carbamazepine Glucuronide [cytosol] + H+ [cytosol]

19. beta-glucuronidase reaction product export 3-Hydroxycarbamazepine
   3-Hydroxycarbamazepine [cytosol] -> 3-Hydroxycarbamazepine [extracellular space]

20. Glucuronate transport in via proton symport 3-Hydroxydesloratadine Glucuronide
   3-Hydroxydesloratadine Glucuronide [extracellular space] + H+ [extracellular space] -> 3-Hydroxydesloratadine Glucuronide [cytosol] + H+ [cytosol]

21. beta-glucuronidase reaction product export 3-Hydroxydesloratadine
   3-Hydroxydesloratadine [cytosol] -> 3-Hydroxydesloratadine [extracellular space]

22. Glucuronate transport in via proton symport 3-Hydroxy N-Desethylamiodarone Glucuronide (3-Hydroxy_MDEA_Glc) (M15)
   3-Hydroxy N-Desethylamiodarone Glucuronide (3-Hydroxy_MDEA_Glc) (M15) [extracellular space] + H+ [extracellular space] -> 3-Hydroxy N-Desethylamiodarone Glucuronide (3-Hydroxy_MDEA_Glc) (M15) [cytosol] + H+ [cytosol]

23. beta-glucuronidase reaction product export 3-Hydroxy N-Desethylamiodarone (3-Hydroxy_MDEA) (M8)
   3-Hydroxy N-Desethylamiodarone (3-Hydroxy_MDEA) (M8) [cytosol] -> 3-Hydroxy N-Desethylamiodarone (3-Hydroxy_MDEA) (M8) [extracellular space]

24. Glucuronate transport in via proton symport 3-Hydroxymorphinan O-Glucuronide
   3-Hydroxymorphinan O-Glucuronide [extracellular space] + H+ [extracellular space] -> 3-Hydroxymorphinan O-Glucuronide [cytosol] + H+ [cytosol]

25. beta-glucuronidase reaction product export 3-Hydroxymorphinan
   3-Hydroxymorphinan [cytosol] -> 3-Hydroxymorphinan [extracellular space]

26. Glucuronate transport in via proton symport 4-Dehydroxytempol 1-O-Glucuronide
   4-Dehydroxytempol 1-O-Glucuronide [extracellular space] + H+ [extracellular space] -> 4-Dehydroxytempol 1-O-Glucuronide [cytosol] + H+ [cytosol]

27. beta-glucuronidase reaction product export 4-Dehydroxytempol
   4-Dehydroxytempol [cytosol] -> 4-Dehydroxytempol [extracellular space]

28. Glucuronate transport in via proton symport 4-OH-midazolam-glucuronide
   4-OH-midazolam-glucuronide [extracellular space] + H+ [extracellular space] -> 4-OH-midazolam-glucuronide [cytosol] + H+ [cytosol]

29. beta-glucuronidase reaction product export 4-OH-midazolam
   4-OH-midazolam [cytosol] -> 4-OH-midazolam [extracellular space]

30. Glucuronate transport in via proton symport 4-Hydroxydiclofenac Glucuronide
   4-Hydroxydiclofenac Glucuronide [extracellular space] + H+ [extracellular space] -> 4-Hydroxydiclofenac Glucuronide [cytosol] + H+ [cytosol]

31. beta-glucuronidase reaction product export 4-Hydroxydiclofenac
   4-Hydroxydiclofenac [cytosol] -> 4-Hydroxydiclofenac [extracellular space]

32. Glucuronate transport in via proton symport 4-Hydroxybenzyl Ketoprofen Glucuronide
   4-Hydroxybenzyl Ketoprofen Glucuronide [extracellular space] + H+ [extracellular space] -> 4-Hydroxybenzyl Ketoprofen Glucuronide [cytosol] + H+ [cytosol]

33. beta-glucuronidase reaction product export 4-Hydroxybenzyl Ketoprofen
   4-Hydroxybenzyl Ketoprofen [cytosol] -> 4-Hydroxybenzyl Ketoprofen [extracellular space]

34. Glucuronate transport in via proton symport 4-Hydroxy Levamisole Glucuronide
   4-Hydroxy Levamisole Glucuronide [extracellular space] + H+ [extracellular space] -> 4-Hydroxy Levamisole Glucuronide [cytosol] + H+ [cytosol]

35. beta-glucuronidase reaction product export 4-Hydroxy Levamisole (M1)
   4-Hydroxy Levamisole (M1) [cytosol] -> 4-Hydroxy Levamisole (M1) [extracellular space]

36. Glucuronate transport in via proton symport 4-Hydroxymethamphetamine Glucuronide
   4-Hydroxymethamphetamine Glucuronide [extracellular space] + H+ [extracellular space] -> 4-Hydroxymethamphetamine Glucuronide [cytosol] + H+ [cytosol]

37. beta-glucuronidase reaction product export 4-Hydroxymethamphetamine
   4-Hydroxymethamphetamine [cytosol] -> 4-Hydroxymethamphetamine [extracellular space]

38. Glucuronate transport in via proton symport 4-Hydroxypropranolol Glucuronide
   4-Hydroxypropranolol Glucuronide [extracellular space] + H+ [extracellular space] -> 4-Hydroxypropranolol Glucuronide [cytosol] + H+ [cytosol]

39. beta-glucuronidase reaction product export 4-Hydroxypropanolol
   4-Hydroxypropanolol [cytosol] -> 4-Hydroxypropanolol [extracellular space]

40. Glucuronate transport in via proton symport 4-Hydroxy Triazolam Glucuronide
   4-Hydroxy Triazolam Glucuronide [extracellular space] + H+ [extracellular space] -> 4-Hydroxy Triazolam Glucuronide [cytosol] + H+ [cytosol]

41. beta-glucuronidase reaction product export 4-Hydroxytriazolam
   4-Hydroxytriazolam [cytosol] -> 4-Hydroxytriazolam [extracellular space]

42. Glucuronate transport in via proton symport 4-Hydroxyvoriconazole Glucuronide
   4-Hydroxyvoriconazole Glucuronide [extracellular space] + H+ [extracellular space] -> 4-Hydroxyvoriconazole Glucuronide [cytosol] + H+ [cytosol]

43. beta-glucuronidase reaction product export 4-Hydroxyvoriconazole
   4-Hydroxyvoriconazole [cytosol] -> 4-Hydroxyvoriconazole [extracellular space]

44. Glucuronate transport in via proton symport 5-hydroxy-fluvastatin-glucuronide
   5-hydroxy-fluvastatin-glucuronide [extracellular space] + H+ [extracellular space] -> 5-hydroxy-fluvastatin-glucuronide [cytosol] + H+ [cytosol]

45. beta-glucuronidase reaction product export 5-hydroxy-fluvastatin
   5-hydroxy-fluvastatin [cytosol] -> 5-hydroxy-fluvastatin [extracellular space]

46. Glucuronate transport in via proton symport 5-Hydroxy-Sulfapyridine-O-Glucuronide
   5-Hydroxy-Sulfapyridine-O-Glucuronide [extracellular space] + H+ [extracellular space] -> 5-Hydroxy-Sulfapyridine-O-Glucuronide [cytosol] + H+ [cytosol]

47. beta-glucuronidase reaction product export 5-Hydroxy-Sulfapyridine
   5-Hydroxy-Sulfapyridine [cytosol] -> 5-Hydroxy-Sulfapyridine [extracellular space]

48. Glucuronate transport in via proton symport 6-beta-OH-gliclazide-glucuronide
   6-beta-OH-gliclazide-glucuronide [extracellular space] + H+ [extracellular space] -> 6-beta-OH-gliclazide-glucuronide [cytosol] + H+ [cytosol]

49. beta-glucuronidase reaction product export 6-beta-OH-gliclazide
   6-beta-OH-gliclazide [cytosol] -> 6-beta-OH-gliclazide [extracellular space]

50. Glucuronate transport in via proton symport 6-hydroxy-fluvastatin-glucuronide
   6-hydroxy-fluvastatin-glucuronide [extracellular space] + H+ [extracellular space] -> 6-hydroxy-fluvastatin-glucuronide [cytosol] + H+ [cytosol]

51. beta-glucuronidase reaction product export 6-hydroxy-fluvastatin
   6-hydroxy-fluvastatin [cytosol] -> 6-hydroxy-fluvastatin [extracellular space]

52. Glucuronate transport in via proton symport (in),7-beta-OH-gliclazide-glucuronide
   7-beta-OH-gliclazide-glucuronide [extracellular space] + H+ [extracellular space] -> 7-beta-OH-gliclazide-glucuronide [cytosol] + H+ [cytosol]

53. beta-glucuronidase reaction product export,7-beta-OH-gliclazide
   7-beta-OH-gliclazide [cytosol] -> 7-beta-OH-gliclazide [extracellular space]

54. Glucuronate transport in via proton symport 7-hydroxy-Efavirenz Glucuronide
   7-hydroxy-Efavirenz Glucuronide [extracellular space] + H+ [extracellular space] -> 7-hydroxy-Efavirenz Glucuronide [cytosol] + H+ [cytosol]

55. beta-glucuronidase reaction product export 7-hydroxy-Efavirenz
   7-hydroxy-Efavirenz [cytosol] -> 7-hydroxy-Efavirenz [extracellular space]

56. Glucuronate transport in via proton symport 8 14-Dihydroxyefavirenz Glucuronide
   8,14-Dihydroxyefavirenz Glucuronide [extracellular space] + H+ [extracellular space] -> 8,14-Dihydroxyefavirenz Glucuronide [cytosol] + H+ [cytosol]

57. beta-glucuronidase reaction product export 8 14-Dihydroxyefavirenz
   8,14-Dihydroxyefavirenz [cytosol] -> 8,14-Dihydroxyefavirenz [extracellular space]

58. Glucuronate transport in via proton symport 8-hydroxy-Efavirenz Glucuronide
   8-hydroxy-Efavirenz Glucuronide [extracellular space] + H+ [extracellular space] -> 8-hydroxy-Efavirenz Glucuronide [cytosol] + H+ [cytosol]

59. beta-glucuronidase reaction product export 8-hydroxy-Efavirenz
   8-hydroxy-Efavirenz [cytosol] -> 8-hydroxy-Efavirenz [extracellular space]

60. Acetaldehyde Reversible Transport
   Acetaldehyde [extracellular space] <-> Acetaldehyde [cytosol]

61. N-Acetyl-D-glucosamine transport via PEP:Pyr PTS, EC 2.7.1.69
   N-acetyl-D-glucosamine [extracellular space] + Phosphoenolpyruvate [cytosol] -> N-acetyl-D-glucosamine 6-phosphate(2-) [cytosol] + Pyruvate [cytosol]
   Genes: HMPREF9467_RS06275 and unknown gene and HMPREF9467_RS06250 and HMPREF9467_RS06275

62. Glucuronate transport in via proton symport Acetaminophen glucuronide
   Acetaminophen glucuronide [extracellular space] + H+ [extracellular space] -> Acetaminophen glucuronide [cytosol] + H+ [cytosol]

63. Glucuronate transport in via proton symport Acetaminophen Glucuronide
   Acetaminophen Glucuronide [extracellular space] + H+ [extracellular space] -> Acetaminophen Glucuronide [cytosol] + H+ [cytosol]

64. beta-glucuronidase reaction product export Acetaminophen
   acetaminophen/ paracetamol [cytosol] -> acetaminophen/ paracetamol [extracellular space]

65. Glucuronate transport in via proton symport Acetyl 4-Aminobenzoylglycine Glucuronide
   Acetyl 4-Aminobenzoylglycine Glucuronide [extracellular space] + H+ [extracellular space] -> Acetyl 4-Aminobenzoylglycine Glucuronide [cytosol] + H+ [cytosol]

66. beta-glucuronidase reaction product export Acetyl 4-Aminobenzoylglycine
   Acetyl 4-Aminobenzoylglycine [cytosol] -> Acetyl 4-Aminobenzoylglycine [extracellular space]

67. acetate transporter
   Acetate [extracellular space] <-> Acetate [cytosol]

68. Adenosylcobalamin transport via ABC system
   Adenosylcobalamin [extracellular space] + ATP [cytosol] + H2O [cytosol] -> Adenosylcobalamin [cytosol] + ADP [cytosol] + H+ [cytosol] + phosphate [cytosol]
   Genes: 742735.4.4713_55.peg or 742735.4.4714_56.peg or 742735.4.4715_54.peg or 742735.4.5276_55.peg

69. L-alanyl-L-aspartate transport via ABC system
   L-alanyl-L-aspartate [extracellular space] + ATP [cytosol] + H2O [cytosol] -> ADP [cytosol] + L-alanyl-L-aspartate [cytosol] + H+ [cytosol] + phosphate [cytosol]
   Genes: (HMPREF9467_RS08115 or HMPREF9467_RS09860 or HMPREF9467_RS21365 or HMPREF9467_RS25855 or HMPREF9467_RS09920 or HMPREF9467_RS08205) or (HMPREF9467_RS09850 or HMPREF9467_RS08125) or (HMPREF9467_RS08200 or HMPREF9467_RS09855 or HMPREF9467_RS09915 or HMPREF9467_RS08110 or HMPREF9467_RS25860 or HMPREF9467_RS21360) or (HMPREF9467_RS25515 or HMPREF9467_RS09900) or (HMPREF9467_RS16970 or HMPREF9467_RS25850 or HMPREF9467_RS08105 or HMPREF9467_RS09865 or HMPREF9467_RS21345 or HMPREF9467_RS08210)

70. L-alanyl-L-glutamine transport via ABC system
   L-alanyl-L-glutamine [extracellular space] + ATP [cytosol] + H2O [cytosol] -> ADP [cytosol] + L-alanyl-L-glutamine [cytosol] + H+ [cytosol] + phosphate [cytosol]
   Genes: (HMPREF9467_RS25855 or HMPREF9467_RS21365 or HMPREF9467_RS09920 or HMPREF9467_RS09860 or HMPREF9467_RS08115 or HMPREF9467_RS08205) or (HMPREF9467_RS08125 or HMPREF9467_RS09850) or (HMPREF9467_RS08200 or HMPREF9467_RS09855 or HMPREF9467_RS21360 or HMPREF9467_RS25860 or HMPREF9467_RS08110 or HMPREF9467_RS09915) or (HMPREF9467_RS09900 or HMPREF9467_RS25515) or (HMPREF9467_RS08210 or HMPREF9467_RS21345 or HMPREF9467_RS09865 or HMPREF9467_RS08105 or HMPREF9467_RS25850 or HMPREF9467_RS16970)

71. L-alanyl-L-glutamate transport via ABC system
   L-alanyl-L-glutamate [extracellular space] + ATP [cytosol] + H2O [cytosol] -> ADP [cytosol] + L-alanyl-L-glutamate [cytosol] + H+ [cytosol] + phosphate [cytosol]
   Genes: (HMPREF9467_RS08205 or HMPREF9467_RS09920 or HMPREF9467_RS21365 or HMPREF9467_RS25855 or HMPREF9467_RS08115 or HMPREF9467_RS09860) or (HMPREF9467_RS08125 or HMPREF9467_RS09850) or (HMPREF9467_RS09855 or HMPREF9467_RS08200 or HMPREF9467_RS25860 or HMPREF9467_RS21360 or HMPREF9467_RS08110 or HMPREF9467_RS09915) or (HMPREF9467_RS25515 or HMPREF9467_RS09900) or (HMPREF9467_RS08210 or HMPREF9467_RS08105 or HMPREF9467_RS09865 or HMPREF9467_RS21345 or HMPREF9467_RS25850 or HMPREF9467_RS16970)

72. L-alanylglycine transport via ABC system
   L-alanylglycine [extracellular space] + ATP [cytosol] + H2O [cytosol] -> ADP [cytosol] + L-alanylglycine [cytosol] + H+ [cytosol] + phosphate [cytosol]
   Genes: (HMPREF9467_RS25855 or HMPREF9467_RS21365 or HMPREF9467_RS09920 or HMPREF9467_RS09860 or HMPREF9467_RS08115 or HMPREF9467_RS08205) or (HMPREF9467_RS08125 or HMPREF9467_RS09850) or (HMPREF9467_RS09855 or HMPREF9467_RS08200 or HMPREF9467_RS08110 or HMPREF9467_RS25860 or HMPREF9467_RS21360 or HMPREF9467_RS09915) or (HMPREF9467_RS09900 or HMPREF9467_RS25515) or (HMPREF9467_RS08105 or HMPREF9467_RS21345 or HMPREF9467_RS09865 or HMPREF9467_RS08210 or HMPREF9467_RS16970 or HMPREF9467_RS25850)

73. L-alanyl-L-histidine transport via ABC system
   L-alanyl-L-histidine [extracellular space] + ATP [cytosol] + H2O [cytosol] -> ADP [cytosol] + L-alanyl-L-histidine [cytosol] + H+ [cytosol] + phosphate [cytosol]
   Genes: (HMPREF9467_RS08205 or HMPREF9467_RS09920 or HMPREF9467_RS25855 or HMPREF9467_RS21365 or HMPREF9467_RS08115 or HMPREF9467_RS09860) or (HMPREF9467_RS08125 or HMPREF9467_RS09850) or (HMPREF9467_RS08200 or HMPREF9467_RS09855 or HMPREF9467_RS09915 or HMPREF9467_RS25860 or HMPREF9467_RS21360 or HMPREF9467_RS08110) or (HMPREF9467_RS25515 or HMPREF9467_RS09900) or (HMPREF9467_RS08105 or HMPREF9467_RS09865 or HMPREF9467_RS21345 or HMPREF9467_RS08210 or HMPREF9467_RS16970 or HMPREF9467_RS25850)

74. L-alanyl-L-leucine transport via ABC system
   L-alanyl-L-leucine [extracellular space] + ATP [cytosol] + H2O [cytosol] -> ADP [cytosol] + L-alanyl-L-leucine [cytosol] + H+ [cytosol] + phosphate [cytosol]
   Genes: (HMPREF9467_RS08205 or HMPREF9467_RS08115 or HMPREF9467_RS09860 or HMPREF9467_RS21365 or HMPREF9467_RS25855 or HMPREF9467_RS09920) or (HMPREF9467_RS08125 or HMPREF9467_RS09850) or (HMPREF9467_RS09855 or HMPREF9467_RS08200 or HMPREF9467_RS09915 or HMPREF9467_RS25860 or HMPREF9467_RS21360 or HMPREF9467_RS08110) or (HMPREF9467_RS09900 or HMPREF9467_RS25515) or (HMPREF9467_RS08210 or HMPREF9467_RS08105 or HMPREF9467_RS09865 or HMPREF9467_RS21345 or HMPREF9467_RS25850 or HMPREF9467_RS16970)

75. L-alanyl-L-threonine transport via ABC system
   L-alanyl-L-threonine [extracellular space] + ATP [cytosol] + H2O [cytosol] -> ADP [cytosol] + L-alanyl-L-threonine [cytosol] + H+ [cytosol] + phosphate [cytosol]
   Genes: (HMPREF9467_RS08115 or HMPREF9467_RS09860 or HMPREF9467_RS21365 or HMPREF9467_RS25855 or HMPREF9467_RS09920 or HMPREF9467_RS08205) or (HMPREF9467_RS08125 or HMPREF9467_RS09850) or (HMPREF9467_RS09855 or HMPREF9467_RS08200 or HMPREF9467_RS25860 or HMPREF9467_RS21360 or HMPREF9467_RS08110 or HMPREF9467_RS09915) or (HMPREF9467_RS25515 or HMPREF9467_RS09900) or (HMPREF9467_RS25850 or HMPREF9467_RS16970 or HMPREF9467_RS08210 or HMPREF9467_RS21345 or HMPREF9467_RS09865 or HMPREF9467_RS08105)

76. Allatoin transport in via proton symport
   Allantoin [extracellular space] + H+ [extracellular space] <-> Allantoin [cytosol] + H+ [cytosol]
   Genes: HMPREF9467_RS21120

77. Glucuronate transport in via proton symport 4-Hydroxyalprazolam Glucuronide
   4-Hydroxyalprazolam Glucuronide [extracellular space] + H+ [extracellular space] -> 4-Hydroxyalprazolam Glucuronide [cytosol] + H+ [cytosol]

78. beta-glucuronidase reaction product export 4-Hydroxyalprazolam
   4-Hydroxyalprazolam [cytosol] -> 4-Hydroxyalprazolam [extracellular space]

79. Glucuronate transport in via proton symport Alpha-Hydroxyalprazolam Glucuronide
   Alpha-Hydroxyalprazolam Glucuronide [extracellular space] + H+ [extracellular space] -> Alpha-Hydroxyalprazolam Glucuronide [cytosol] + H+ [cytosol]

80. beta-glucuronidase reaction product export Alpha-Hydroxyalprazolam
   Alpha-Hydroxyalprazolam [cytosol] -> Alpha-Hydroxyalprazolam [extracellular space]

81. Glucuronate transport in via proton symport Desmethylalfentanil Glucuronide (AM14 Glucuronide)
   Desmethylalfentanil Glucuronide (AM14 Glucuronide) [extracellular space] + H+ [extracellular space] -> Desmethylalfentanil Glucuronide (AM14 Glucuronide) [cytosol] + H+ [cytosol]

82. beta-glucuronidase reaction product export Desmethylalfentanil (AM14)
   Desmethylalfentanil (AM14) [cytosol] -> Desmethylalfentanil (AM14) [extracellular space]

83. beta-glucuronidase reaction product export AM1c (cyclosporine)
   AM1c (cyclosporine) [cytosol] -> AM1c (cyclosporine) [extracellular space]

84. Glucuronate transport in via proton symport AM1c-glucuronide (cyclosporine)
   AM1c-glucuronide (cyclosporine) [extracellular space] + H+ [extracellular space] -> AM1c-glucuronide (cyclosporine) [cytosol] + H+ [cytosol]

85. Glucuronate transport in via proton symport N-(4-Hydroxyphenyl)Propanamide Glucuronide (AM5 Glucuronide)
   N-(4-Hydroxyphenyl)Propanamide Glucuronide (AM5 Glucuronide) [extracellular space] + H+ [extracellular space] -> N-(4-Hydroxyphenyl)Propanamide Glucuronide (AM5 Glucuronide) [cytosol] + H+ [cytosol]

86. beta-glucuronidase reaction product export N-(4-Hydroxyphenyl)Propanamide (AM5)
   N-(4-Hydroxyphenyl)Propanamide (AM5) [cytosol] -> N-(4-Hydroxyphenyl)Propanamide (AM5) [extracellular space]

87. Glucuronate transport in via proton symport Desmethylnoralfentanil Glucuronide (AM6 Glucuronide)
   Desmethylnoralfentanil Glucuronide (AM6 Glucuronide) [extracellular space] + H+ [extracellular space] -> Desmethylnoralfentanil Glucuronide (AM6 Glucuronide) [cytosol] + H+ [cytosol]

88. beta-glucuronidase reaction product export Desmethylnoralfentanil (AM6)
   Desmethylnoralfentanil (AM6) [cytosol] -> Desmethylnoralfentanil (AM6) [extracellular space]

89. Glucuronate transport in via proton symport Carboxylamiodarone Glucuronide (M19)
   Carboxylamiodarone Glucuronide (M19) [extracellular space] + H+ [extracellular space] -> Carboxylamiodarone Glucuronide (M19) [cytosol] + H+ [cytosol]

90. beta-glucuronidase reaction product export Carboxylamiodarone (M12)
   Carboxylamiodarone (M12) [cytosol] -> Carboxylamiodarone (M12) [extracellular space]

91. Glucuronate transport in via proton symport Amiodarone Glucuronide (M16)
   Amiodarone Glucuronide (M16) [extracellular space] + H+ [extracellular space] -> Amiodarone Glucuronide (M16) [cytosol] + H+ [cytosol]

92. beta-glucuronidase reaction product export Amiodarone
   Amiodarone [cytosol] -> Amiodarone [extracellular space]

93. Glucuronate transport in via proton symport Amantadine M6 Glucuronide
   Amantadine M6 Glucuronide [extracellular space] + H+ [extracellular space] -> Amantadine M6 Glucuronide [cytosol] + H+ [cytosol]

94. beta-glucuronidase reaction product export Oxidation Product Of M3 M6
   Oxidation Product Of M3 M6 [cytosol] -> Oxidation Product Of M3 M6 [extracellular space]

95. Glucuronate transport in via proton symport 4-Aminobenzoylglycine Glucuronide
   4-Aminobenzoylglycine Glucuronide [extracellular space] + H+ [extracellular space] -> 4-Aminobenzoylglycine Glucuronide [cytosol] + H+ [cytosol]

96. beta-glucuronidase reaction product export 4-Aminobenzoylglycine
   4-Aminobenzoylglycine [cytosol] -> 4-Aminobenzoylglycine [extracellular space]

97. arbutin transport via PEP:Pyr PTS
   Arbutin [extracellular space] + Phosphoenolpyruvate [cytosol] -> Arbutin 6-phosphate [cytosol] + Pyruvate [cytosol]
   Genes: (HMPREF9467_RS06265 or HMPREF9467_RS00480) and unknown gene and HMPREF9467_RS06250 and (HMPREF9467_RS06265 or HMPREF9467_RS00480) and (HMPREF9467_RS00480 or HMPREF9467_RS06265)

98. L-arabinose transport via ABC system, EC 3.6.3.17
   L-arabinose [extracellular space] + ATP [cytosol] + H2O [cytosol] -> ADP [cytosol] + L-arabinose [cytosol] + H+ [cytosol] + phosphate [cytosol]
   Genes: ((HMPREF9467_RS08970 or HMPREF9467_RS09540 or HMPREF9467_RS10405 or HMPREF9467_RS02470) and HMPREF9467_RS02475 and HMPREF9467_RS10400) or (HMPREF9467_RS07210 or HMPREF9467_RS25760) or (HMPREF9467_RS20655 or HMPREF9467_RS01080) or (HMPREF9467_RS20660 or HMPREF9467_RS01085) or (HMPREF9467_RS01090 or HMPREF9467_RS20665)

99. arsenobetaine transport in via proton symport
   Arsenobetaine [extracellular space] + H+ [extracellular space] <-> Arsenobetaine [cytosol] + H+ [cytosol]
   Genes: HMPREF9467_RS14380 or HMPREF9467_RS08745

100. beta-glucuronidase reaction product export atorvastatin-acid
   atorvastatin-acid [cytosol] -> atorvastatin-acid [extracellular space]

101. Glucuronate transport in via proton symport atorvastatin-acyl-glucuronide / G2
   atorvastatin-acyl-glucuronide / G2 [extracellular space] + H+ [extracellular space] -> atorvastatin-acyl-glucuronide / G2 [cytosol] + H+ [cytosol]

102. Glucuronate transport in via proton symport atorvastatin-ether-glucuronide -G1
   atorvastatin-ether-glucuronide -G1 [extracellular space] + H+ [extracellular space] -> atorvastatin-ether-glucuronide -G1 [cytosol] + H+ [cytosol]

103. Glucuronate transport in via proton symport atorvastatin-lactone-ether-glucuronide / G3
   atorvastatin-lactone-ether-glucuronide / G3 [extracellular space] + H+ [extracellular space] -> atorvastatin-lactone-ether-glucuronide / G3 [cytosol] + H+ [cytosol]

104. beta-glucuronidase reaction product export atorvastatin-lactone
   atorvastatin-lactone [cytosol] -> atorvastatin-lactone [extracellular space]

105. Glucuronate transport in via proton symport Bis-(P-Hydroxy-Phenyl)-Pyridyl-2-Methane Glucuronide
   Bis-(P-Hydroxy-Phenyl)-Pyridyl-2-Methane Glucuronide [extracellular space] + H+ [extracellular space] -> Bis-(P-Hydroxy-Phenyl)-Pyridyl-2-Methane Glucuronide [cytosol] + H+ [cytosol]

106. beta-glucuronidase reaction product export (Bis-(P-Hydroxyphenyl)-Pyridyl-2-Methane
   (Bis-(P-Hydroxyphenyl)-Pyridyl-2-Methane [cytosol] -> (Bis-(P-Hydroxyphenyl)-Pyridyl-2-Methane [extracellular space]

107. beta-glucuronidase reaction product export BILR 355
   BILR 355 [cytosol] -> BILR 355 [extracellular space]

108. Glucuronate transport in via proton symport BILR M10
   BILR M10 [extracellular space] + H+ [extracellular space] -> BILR M10 [cytosol] + H+ [cytosol]

109. Glucuronate transport in via proton symport BILR M12
   BILR M12 [extracellular space] + H+ [extracellular space] -> BILR M12 [cytosol] + H+ [cytosol]

110. beta-glucuronidase reaction product export BILR M14
   BILR M14 [cytosol] -> BILR M14 [extracellular space]

111. Glucuronate transport in via proton symport BILR M15
   BILR M15 [extracellular space] + H+ [extracellular space] -> BILR M15 [cytosol] + H+ [cytosol]

112. Glucuronate transport in via proton symport BILR M16
   BILR M16 [extracellular space] + H+ [extracellular space] -> BILR M16 [cytosol] + H+ [cytosol]

113. beta-glucuronidase reaction product export BILR M7
   BILR M7 [cytosol] -> BILR M7 [extracellular space]

114. Glucuronate transport in via proton symport Bosentan Glucuronide
   Bosentan Glucuronide [extracellular space] + H+ [extracellular space] -> Bosentan Glucuronide [cytosol] + H+ [cytosol]

115. beta-glucuronidase reaction product export Bosentan
   Bosentan [cytosol] -> Bosentan [extracellular space]

116. Biotin transport via ABC system
   ATP [cytosol] + Biotin [extracellular space] + H2O [cytosol] -> ADP [cytosol] + Biotin [cytosol] + H+ [cytosol] + phosphate [cytosol]
   Genes: 742735.4.1318_16.peg or 742735.4.3445_16.peg

117. butanesulfonate transport via ABC system
   ATP [cytosol] + butanesulfonate [extracellular space] + H2O [cytosol] -> ADP [cytosol] + butanesulfonate [cytosol] + H+ [cytosol] + phosphate [cytosol]
   Genes: HMPREF9467_RS05155 and HMPREF9467_RS05150 and HMPREF9467_RS25500

118. Glucuronate transport in via proton symport Benzoic Acid Glucuronide
   Benzoic Acid Glucuronide [extracellular space] + H+ [extracellular space] -> Benzoic Acid Glucuronide [cytosol] + H+ [cytosol]

119. beta-glucuronidase reaction product export Benzoate
   benzoate [cytosol] -> benzoate [extracellular space]

120. Glucuronate transport in via proton symport (in),S-carboxy ibuprofen glucuronide
   S-carboxy ibuprofen glucuronide [extracellular space] + H+ [extracellular space] -> S-carboxy ibuprofen glucuronide [cytosol] + H+ [cytosol]

121. beta-glucuronidase reaction product export,S-carboxy ibuprofen
   S-carboxy ibuprofen [cytosol] -> S-carboxy ibuprofen [extracellular space]

122. Calcium transport via proton antiport, irreversible
   calcium(2+) [extracellular space] + H+ [cytosol] -> calcium(2+) [cytosol] + H+ [extracellular space]

123. Cob(1)alamin transport via ABC system, EC 3.6.3.33
   ATP [cytosol] + Cob(I)alamin [extracellular space] + H2O [cytosol] -> ADP [cytosol] + Cob(I)alamin [cytosol] + H+ [cytosol] + phosphate [cytosol]
   Genes: HMPREF9467_RS22550 and (HMPREF9467_RS22540 or HMPREF9467_RS25235) and unknown gene and (HMPREF9467_RS25240 or HMPREF9467_RS22545)

124. Cob(II)alamin transport via ABC system
   ATP [cytosol] + Cob(II)alamin [extracellular space] + H2O [cytosol] -> ADP [cytosol] + Cob(II)alamin [cytosol] + H+ [cytosol] + phosphate [cytosol]
   Genes: (HMPREF9467_RS22540 or HMPREF9467_RS25235) and HMPREF9467_RS22550 and (HMPREF9467_RS25240 or HMPREF9467_RS22545)

125. Glucuronate transport in via proton symport Carbamazepine Glucuronide
   Carbamazepine Glucuronide [extracellular space] + H+ [extracellular space] -> Carbamazepine Glucuronide [cytosol] + H+ [cytosol]

126. beta-glucuronidase reaction product export Carbamazepine
   Carbamazepine [cytosol] -> Carbamazepine [extracellular space]

127. cadmium transport out via ABC system, EC 3.6.3.3, 3.6.3.46
   ATP [cytosol] + Cadmium [cytosol] + H2O [cytosol] -> ADP [cytosol] + Cadmium [extracellular space] + H+ [cytosol] + phosphate [cytosol]
   Genes: HMPREF9467_RS20470 or HMPREF9467_RS26880 or HMPREF9467_RS12975

128. Glucuronate transport in via proton symport CD6168 Glucuronide
   CD6168 Glucuronide [extracellular space] + H+ [extracellular space] -> CD6168 Glucuronide [cytosol] + H+ [cytosol]

129. beta-glucuronidase reaction product export CD6168
   CD6168 [cytosol] -> CD6168 [extracellular space]

130. cellobiose transport via PEPPyr PTS
   cellobiose [extracellular space] + Phosphoenolpyruvate [cytosol] -> 6-Phospho-beta-D-glucosyl-(1,4)-D-glucose [cytosol] + Pyruvate [cytosol]
   Genes: ((HMPREF9467_RS17385 or HMPREF9467_RS17380) and HMPREF9467_RS17370) or HMPREF9467_RS17375

131. L-cysteinylglycine transport via ABC system
   ATP [cytosol] + L-cysteinylglycine [extracellular space] + H2O [cytosol] -> ADP [cytosol] + L-cysteinylglycine [cytosol] + H+ [cytosol] + phosphate [cytosol]
   Genes: (HMPREF9467_RS09860 or HMPREF9467_RS08115 or HMPREF9467_RS25855 or HMPREF9467_RS21365 or HMPREF9467_RS09920 or HMPREF9467_RS08205) or (HMPREF9467_RS08125 or HMPREF9467_RS09850) or (HMPREF9467_RS08110 or HMPREF9467_RS21360 or HMPREF9467_RS25860 or HMPREF9467_RS09915 or HMPREF9467_RS09855 or HMPREF9467_RS08200) or (HMPREF9467_RS25515 or HMPREF9467_RS09900) or (HMPREF9467_RS16970 or HMPREF9467_RS25850 or HMPREF9467_RS08105 or HMPREF9467_RS21345 or HMPREF9467_RS09865 or HMPREF9467_RS08210)

132. Glucuronate transport in via proton symport Chloramphenicol 3-Glucuronide
   Chloramphenicol 3-Glucuronide [extracellular space] + H+ [extracellular space] -> Chloramphenicol 3-Glucuronide [cytosol] + H+ [cytosol]

133. choline transport via proton symport, reversible
   Choline [extracellular space] + H+ [extracellular space] <-> Choline [cytosol] + H+ [cytosol]

134. citrate transport in via proton symport
   Citrate [extracellular space] + H+ [extracellular space] -> Citrate [cytosol] + H+ [cytosol]
   Genes: WP_002584677.1 or WP_002584525.1

135. Glucuronate transport in via proton symport Carboxycelecoxib Glucuronide
   Carboxycelecoxib Glucuronide [extracellular space] + H+ [extracellular space] -> Carboxycelecoxib Glucuronide [cytosol] + H+ [cytosol]

136. beta-glucuronidase reaction product export Carboxycelecoxib
   Carboxycelecoxib [cytosol] -> Carboxycelecoxib [extracellular space]

137. Glucuronate transport in via proton symport Celecoxib Glucuronide
   Celecoxib Glucuronide [extracellular space] + H+ [extracellular space] -> Celecoxib Glucuronide [cytosol] + H+ [cytosol]

138. beta-glucuronidase reaction product export Celecoxib
   Celecoxib [cytosol] -> Celecoxib [extracellular space]

139. beta-glucuronidase reaction product export Clopidogrel Carboxylic Acid
   Clopidogrel Carboxylic Acid [cytosol] -> Clopidogrel Carboxylic Acid [extracellular space]

140. Glucuronate transport in via proton symport Clopidogrel Acyl-Beta-D-Glucuronide
   Clopidogrel Acyl-Beta-D-Glucuronide [extracellular space] + H+ [extracellular space] -> Clopidogrel Acyl-Beta-D-Glucuronide [cytosol] + H+ [cytosol]

141. CO2 Transporter via Diffusion
   CO2 [extracellular space] <-> CO2 [cytosol]

142. cobalt transport in/out via permease (no H+)
   Co2+ [cytosol] <-> Co2+ [extracellular space]
   Genes: HMPREF9467_RS10195

143. chromate transport out via proton antiport
   chromate [cytosol] + H+ [extracellular space] <-> chromate [extracellular space] + H+ [cytosol]
   Genes: HMPREF9467_RS08490

144. beta-glucuronidase reaction product export cerivastatin-M1
   cerivastatin-M1 [cytosol] -> cerivastatin-M1 [extracellular space]

145. beta-glucuronidase reaction product export cerivastatin-M23
   cerivastatin-M23 [cytosol] -> cerivastatin-M23 [extracellular space]

146. cytosine transport in via proton symport
   cytosine [extracellular space] + H+ [extracellular space] -> cytosine [cytosol] + H+ [cytosol]
   Genes: HMPREF9467_RS21120

147. Glucuronate transport in via proton symport cerivastatin-M1-glucuronide
   cerivastatin-M1-glucuronide [extracellular space] + H+ [extracellular space] -> cerivastatin-M1-glucuronide [cytosol] + H+ [cytosol]

148. Glucuronate transport in via proton symport cerivastatin-M23-glucuronide
   cerivastatin-M23-glucuronide [extracellular space] + H+ [extracellular space] -> cerivastatin-M23-glucuronide [cytosol] + H+ [cytosol]

149. Glucuronate transport in via proton symport Deaminated Amiodarone Glucuronide (M14)
   Deaminated Amiodarone Glucuronide (M14) [extracellular space] + H+ [extracellular space] -> Deaminated Amiodarone Glucuronide (M14) [cytosol] + H+ [cytosol]

150. beta-glucuronidase reaction product export Deaminated Amiodarone (M5)
   Deaminated Amiodarone (M5) [cytosol] -> Deaminated Amiodarone (M5) [extracellular space]

151. Glucuronate transport in via proton symport Diclofenac Acyl Glucuronide
   Diclofenac Acyl Glucuronide [extracellular space] + H+ [extracellular space] -> Diclofenac Acyl Glucuronide [cytosol] + H+ [cytosol]

152. beta-glucuronidase reaction product export Diclofenac
   Diclofenac [cytosol] -> Diclofenac [extracellular space]

153. Glucuronate transport in via proton symport Di-N-Desethylamiodarone Glucuronide Conjugate (DDEA_Glc)
   Di-N-Desethylamiodarone Glucuronide Conjugate (DDEA_Glc) [extracellular space] + H+ [extracellular space] -> Di-N-Desethylamiodarone Glucuronide Conjugate (DDEA_Glc) [cytosol] + H+ [cytosol]

154. beta-glucuronidase reaction product export Di-N-Desethylamiodarone (DDEA)
   Di-N-Desethylamiodarone (DDEA) [cytosol] -> Di-N-Desethylamiodarone (DDEA) [extracellular space]

155. 2-dehydro-3-deoxy-D-gluconate transport via proton symport, reversible
   2-Dehydro-3-deoxy-D-gluconate [extracellular space] + H+ [extracellular space] <-> 2-Dehydro-3-deoxy-D-gluconate [cytosol] + H+ [cytosol]
   Genes: HMPREF9467_RS10095 or HMPREF9467_RS20395 or HMPREF9467_RS24310 or HMPREF9467_RS09820

156. Glucuronate transport in via proton symport Desmethylastemozole Glucuronide
   Desmethylastemozole Glucuronide [extracellular space] + H+ [extracellular space] -> Desmethylastemozole Glucuronide [cytosol] + H+ [cytosol]

157. beta-glucuronidase reaction product export Desmethylastemizole
   Desmethylastemizole [cytosol] -> Desmethylastemizole [extracellular space]

158. Dextrin uptake via ABC transporter
   ATP [cytosol] + Dextrin [extracellular space] + H2O [cytosol] -> ADP [cytosol] + Dextrin [cytosol] + H+ [cytosol] + phosphate [cytosol]

159. Gemcitabine (2,2-difluorodeoxycytidine) Purine nucleoside ABC transporter
   ATP [cytosol] + Gemcitabine [extracellular space] + H2O [cytosol] -> ADP [cytosol] + Gemcitabine [cytosol] + H+ [cytosol] + phosphate [cytosol]

160. 2,2-Difluorodeoxyuridine export
   2,2-Difluorodeoxyuridine [cytosol] -> 2,2-Difluorodeoxyuridine [extracellular space]

161. Glucuronate transport in via proton symport Digoxin 16-Glucuronide
   Digoxin 16-Glucuronide [extracellular space] + H+ [extracellular space] -> Digoxin 16-Glucuronide [cytosol] + H+ [cytosol]

162. beta-glucuronidase reaction product export Digoxin
   Digoxin [cytosol] -> Digoxin [extracellular space]

163. Glucuronate transport in via proton symport Deleobuvir Glucuronide
   Deleobuvir Glucuronide [extracellular space] + H+ [extracellular space] -> Deleobuvir Glucuronide [cytosol] + H+ [cytosol]

164. beta-glucuronidase reaction product export Deleobuvir
   Deleobuvir [cytosol] -> Deleobuvir [extracellular space]

165. beta-glucuronidase reaction product export 5-O-Desmethyl Donepezil
   5-O-Desmethyl Donepezil [cytosol] -> 5-O-Desmethyl Donepezil [extracellular space]

166. beta-glucuronidase reaction product export 6-O-Desmethyldonepezil
   6-O-Desmethyldonepezil [cytosol] -> 6-O-Desmethyldonepezil [extracellular space]

167. Glucuronate transport in via proton symport Donepezil Metabolite M11
   Donepezil Metabolite M11 [extracellular space] + H+ [extracellular space] -> Donepezil Metabolite M11 [cytosol] + H+ [cytosol]

168. Glucuronate transport in via proton symport Donepezil Metabolite M12
   Donepezil Metabolite M12 [extracellular space] + H+ [extracellular space] -> Donepezil Metabolite M12 [cytosol] + H+ [cytosol]

169. Glucuronate transport in via proton symport Donepezil Metabolite M13
   Donepezil Metabolite M13 [extracellular space] + H+ [extracellular space] -> Donepezil Metabolite M13 [cytosol] + H+ [cytosol]

170. Glucuronate transport in via proton symport Donepezil Metabolite M14
   Donepezil Metabolite M14 [extracellular space] + H+ [extracellular space] -> Donepezil Metabolite M14 [cytosol] + H+ [cytosol]

Subsystem: Transport, extracellular